Sphingolipid metabolism - Xylella fastidiosa 9a5c
KEGG pathway xfa00600
Organism: Xylella fastidiosa 9a5c (Prokaryotes > Bacteria > other Gammaproteobacteria > Xylella)
Genes are placed on KEGG's reference pathway by orthology. The organism may not use every step.
Class: Metabolism > Lipid metabolism

Reactions
  Gangliotriaosylceramide-II3 sulfate => Lactosylceramide sulfate. Gangliotriaosylceramide-II3 sulfate + H2O <=> Lactosylceramide sulfate + N-Acetyl-D-galactosamine (R12963, EC 3.2.1.52). Catalysed by hexosaminidase: XF_0847.
  Globoside => alpha-D-Galactosyl-(1->4)-beta-D-galactosyl-(1->4)-beta-D-glucosyl-(1<->1)-ceramide. alpha-D-Galactosyl-(1->4)-beta-D-galactosyl-(1->4)-beta-D-glucosyl-(1<->1)-ceramide + N-Acetyl-D-galactosamine <=> Globoside + H2O (R04184, EC 3.2.1.52). Catalysed by hexosaminidase: XF_0847.
  N-Acetyl-D-galactosaminyl-(N-acetylneuraminyl)-D-galactosyl-D-glucosylceramide => GM3. N-Acetyl-D-galactosaminyl-(N-acetylneuraminyl)-D-galactosyl-D-glucosylceramide + H2O <=> GM3 + N-Acetyl-D-galactosamine (R04586, EC 3.2.1.52). Catalysed by hexosaminidase: XF_0847.
  GA2 => Lactosylceramide. GA2 + H2O <=> Lactosylceramide + N-Acetyl-D-galactosamine (R03492, EC 3.2.1.52). Catalysed by hexosaminidase: XF_0847.
